ABC transporters in Rhodotorula toruloides NP11
Subsystem of Rhodosporidium toruloides-GEM_v1.3.0 (SysBioChalmers/MESBcourse), a genome-scale metabolic model of Rhodotorula toruloides NP11. It holds 10 reactions and 2 genes.

reaction | equation | compartment | EC | gene rule | PMID
fatty acyl-CoA transport via ABC system (C12:0) | ATP [cytoplasm] + H2O [cytoplasm] + lauroyl-CoA [cytoplasm] => ADP [cytoplasm] + H+ [cytoplasm] + lauroyl-CoA [peroxisome] + phosphate [cytoplasm] | several | - | RHTO_06195 and RHTO_04105 | -
fatty acyl-CoA transport via ABC system (C14:0) | ATP [cytoplasm] + H2O [cytoplasm] + myristoyl-CoA [cytoplasm] => ADP [cytoplasm] + H+ [cytoplasm] + myristoyl-CoA [peroxisome] + phosphate [cytoplasm] | several | - | RHTO_06195 and RHTO_04105 | -
fatty acyl-CoA transport via ABC system (C16:0) | ATP [cytoplasm] + H2O [cytoplasm] + palmitoyl-CoA [cytoplasm] => ADP [cytoplasm] + H+ [cytoplasm] + palmitoyl-CoA [peroxisome] + phosphate [cytoplasm] | several | - | RHTO_06195 and RHTO_04105 | -
fatty acyl-CoA transport via ABC system (C16:1) | ATP [cytoplasm] + H2O [cytoplasm] + palmitoleoyl-CoA(4-) [cytoplasm] => ADP [cytoplasm] + H+ [cytoplasm] + phosphate [cytoplasm] + palmitoleoyl-CoA(4-) [peroxisome] | several | - | RHTO_06195 and RHTO_04105 | -
fatty acyl-CoA transport via ABC system (C18:0) | ATP [cytoplasm] + H2O [cytoplasm] + stearoyl-CoA [cytoplasm] => ADP [cytoplasm] + H+ [cytoplasm] + phosphate [cytoplasm] + stearoyl-CoA [peroxisome] | several | - | RHTO_06195 and RHTO_04105 | -
fatty acyl-CoA transport via ABC system (C18:1) | ATP [cytoplasm] + H2O [cytoplasm] + oleoyl-CoA [cytoplasm] => ADP [cytoplasm] + H+ [cytoplasm] + oleoyl-CoA [peroxisome] + phosphate [cytoplasm] | several | - | RHTO_06195 and RHTO_04105 | -
fatty acyl-CoA transport via ABC system (C20:0) | ATP [cytoplasm] + H2O [cytoplasm] + icosanoyl-CoA [cytoplasm] => ADP [cytoplasm] + H+ [cytoplasm] + phosphate [cytoplasm] + icosanoyl-CoA [peroxisome] | several | - | RHTO_06195 and RHTO_04105 | -
fatty acyl-CoA transport via ABC system (C22:0) | ATP [cytoplasm] + H2O [cytoplasm] + docosanoyl-CoA [cytoplasm] => ADP [cytoplasm] + H+ [cytoplasm] + phosphate [cytoplasm] + docosanoyl-CoA [peroxisome] | several | - | RHTO_06195 and RHTO_04105 | -
fatty acyl-CoA transport via ABC system (C24:0) | ATP [cytoplasm] + H2O [cytoplasm] + tetracosanoyl-CoA [cytoplasm] => ADP [cytoplasm] + H+ [cytoplasm] + phosphate [cytoplasm] + tetracosanoyl-CoA [peroxisome] | several | - | RHTO_06195 and RHTO_04105 | -
fatty acyl-CoA transport via ABC system (C26:0) | ATP [cytoplasm] + H2O [cytoplasm] + hexacosanoyl-CoA [cytoplasm] => ADP [cytoplasm] + H+ [cytoplasm] + hexacosanoyl-CoA [peroxisome] + phosphate [cytoplasm] | several | - | RHTO_06195 and RHTO_04105 | -

Genes: RHTO_06195, RHTO_04105